Aromatic Compounds Degradation, B Ketoadipate pathway in an organism or community that the file does not name
Subsystem of AA5 (Toepfer-Lab/C7-maize-syncom), a genome-scale metabolic model of an organism or community that the file does not name. It holds 4 reactions.
The model file names no subsystems; reactions are grouped by the subsystem or pathway that their identifiers have in BiGG, VMH, KEGG or MetaCyc, so a group may be only a fragment of its pathway.

reaction | equation | compartment | EC | gene rule | PMID
OXOAEL: 3-oxoadipate enol-lactone hydrolase | 5-Oxo-4,5-dihydrofuran-2-acetate + H2O → 3-Oxoadipate + H+ | cytosol | 3.1.1.24 | - | -
3OADPCOAT: 3-oxoadipate CoA-transferase | 3-Oxoadipate + Succinyl-CoA → 3-Oxoadipyl-CoA + Succinate | cytosol | 2.8.3.6 | - | -
PCADYOX: Protocatechuate 3 4 dioxygenase | 3,4-Dihydroxybenzoate + O2 → Cis,cis-Butadiene-1,2,4-tricarboxylate + 2 H+ | cytosol | 1.13.11.3 | - | -
MUCCY_kt: 3 carboxy cis cis muconate cycloisomerase | Cis,cis-Butadiene-1,2,4-tricarboxylate + H+ → 4-Carboxymuconolactone | cytosol | 5.5.1.2 | - | -